AGORA2 Propionibacterium freudenreichii subsp shermanii CIRM BIA1: Terpenoid backbone biosynthesis
Organism: Propionibacterium freudenreichii subsp shermanii CIRM BIA1
14 reactions and 7 genes.
Reactions are grouped by the subsystem they have in other AGORA2 strains.

reaction | equation | compartment | EC | gene rule | PMID
1-deoxy-D-xylulose 5-phosphate synthase | Glyceraldehyde 3-phosphate + H+ + Pyruvate → CO2 + 1-deoxy-D-xylulose 5-phosphate | cytoplasm | 4.1.3.37 | 754252.3.1239.peg | -
1-deoxy-D-xylulose reductoisomerase, reversible | 1-deoxy-D-xylulose 5-phosphate + H+ + NADPH ⇌ 2-C-methyl-D-erythritol 4-phosphate + NADP+ | cytoplasm | 1.1.1.267 | g.3231.peg.391 | -
2-C-methyl-D-erythritol 4-phosphate cytidylyltransferase | 2-C-methyl-D-erythritol 4-phosphate + CTP + H+ → 4-(cytidine 5-diphospho)-2-C-methyl-D-erythritol + Diphosphate | cytoplasm | 2.7.7.60 | g.3231.peg.968 | -
4-(cytidine 5-diphospho)-2-C-methyl-D-erythritol kinase | 4-(cytidine 5-diphospho)-2-C-methyl-D-erythritol + ATP → 2-phospho-4-(cytidine 5-diphospho)-2-C-methyl-D-erythritol + ADP + H+ | cytoplasm | 2.7.1.148 | g.3231.peg.365 | -
2-C-methyl-D-erythritol 2,4-cyclodiphosphate synthase | 2-phospho-4-(cytidine 5-diphospho)-2-C-methyl-D-erythritol → 2-C-methyl-D-erythritol 2,4-cyclodiphosphate + CMP | cytoplasm | 4.6.1.12 | g.3231.peg.91 | -
2C-methyl-D-erythritol 2,4 cyclodiphosphate dehydratase | 2-C-methyl-D-erythritol 2,4-cyclodiphosphate + NADH → 1-hydroxy-2-methyl-2-(E)-butenyl 4-diphosphate + H2O + NAD+ | cytoplasm | 1.17.7.1 | g.3231.peg.314 | -
1-hydroxy-2-methyl-2-(E)-butenyl 4-diphosphate reductase (dmpp) | 1-hydroxy-2-methyl-2-(E)-butenyl 4-diphosphate + H+ + NADH → Dimethylallyl diphosphate + H2O + NAD+ | cytoplasm | 1.17.1.2 | g.3231.peg.655 | -
4-hydroxy-3-methylbut-2-enyl diphosphate reductase (NADP), reversible | 1-hydroxy-2-methyl-2-(E)-butenyl 4-diphosphate + H+ + NADPH ⇌ Dimethylallyl diphosphate + H2O + NADP+ | cytoplasm | 1.17.1.2 | g.3231.peg.655 | -
1-hydroxy-2-methyl-2-(E)-butenyl 4-diphosphate reductase (ipdp) | 1-hydroxy-2-methyl-2-(E)-butenyl 4-diphosphate + H+ + NADH → H2O + Isopentenyl diphosphate + NAD+ | cytoplasm | 1.17.1.2 | g.3231.peg.655 | -
all-trans-Heptaprenyltransferase | all-trans-Heptaprenyl diphosphate + Isopentenyl diphosphate → all-trans-Octaprenyl diphosphate + Diphosphate | cytoplasm | 2.5.1.90 | - | -
trans-hexaprenyltranstransferase | all-trans-Hexaprenyl diphosphate + Isopentenyl diphosphate → all-trans-Heptaprenyl diphosphate + Diphosphate | cytoplasm | 2.5.1.30 | - | -
Hexaprenyl-pyrophosphate-synthase | Farnesyl diphosphate + 3 Isopentenyl diphosphate → all-trans-Hexaprenyl diphosphate + 3 Diphosphate | cytoplasm | 2.5.1.83 | - | -
prenyl transferase | Farnesyl diphosphate + 4 Isopentenyl diphosphate → all-trans-Heptaprenyl diphosphate + 4 Diphosphate | cytoplasm | 2.5.1.30 | - | -
isopentenyl-diphosphateNAD(P)+ oxidoreductase | 1-hydroxy-2-methyl-2-(E)-butenyl 4-diphosphate + H+ + NADPH → H2O + Isopentenyl diphosphate + NADP+ | cytoplasm | 1.17.1.2 | g.3231.peg.655 | -